One subsystem of Results_151006_Anaerobic_0.25_iMM904_NADcorrected_1127_FTHFLm (tlawrence3/Tasmanian-Devil), a genome-scale metabolic model of Saccharomyces cerevisiae S288C: 5 reactions and 6 genes.
The model file names no subsystems; reactions are grouped by the subsystem or pathway that their identifiers have in BiGG, VMH, KEGG or MetaCyc, so a group may be only a fragment of its pathway.

1. Homoserine dehydrogenase  NADH   irreversible, EC 1.1.1.3
   L Aspartate 4 semialdehyde + H + Nicotinamide adenine dinucleotide reduced → L_Homoserine + NAD+  (cytosol)
   Genes: HOM6 [YJR139C]

2. Phosphoglycerate dehydrogenase, EC 1.1.1.95
   3 Phospho D glycerate + NAD+ → 3_Phosphohydroxypyruvate + H + Nicotinamide adenine dinucleotide reduced  (cytosol)
   Genes: SER3 [YER081W] or SER33 [YIL074C]

3. Phosphoserine transaminase, EC 2.6.1.52
   3_Phosphohydroxypyruvate + L_Glutamate → 2_Oxoglutarate + O Phospho L serine  (cytosol)
   Genes: SER1 [YOR184W]

4. Phosphoserine phosphatase (L-serine), EC 3.1.3.3
   H2O + O Phospho L serine → Phosphate + L_Serine  (cytosol)
   Genes: SER2 [YGR208W]

5. Glycine hydroxymethyltransferase, reversible, EC 2.1.2.1
   L_Serine + 5 6 7 8 Tetrahydrofolate ⇌ Glycine + H2O + 5 10 Methylenetetrahydrofolate  (cytosol)
   Genes: SHM2 [YLR058C]

Subsystem: Glycine and Serine Metabolism